A KEGG organism pathway
Organism: Flavobacterium panici (Prokaryotes > Bacteria > Bacteroidota > Flavobacterium) (part 7 of 7)
The steps and any description are KEGG's general ones. This genome's genes are matched to them by orthology.

## Further reactions
* Arabinan <=> L-Arabinose. Arabinan + H2O <=> Arabinan + L-Arabinose (R01762, EC 3.2.1.55). Catalysed by alpha-L-arabinofuranosidase: NLJ00_06010, NLJ00_14655; arabinoxylan arabinofuranohydrolase: NLJ00_14670, NLJ00_14695.
* Lactose <=> alpha-D-Glucose + D-Galactose. Lactose + H2O <=> alpha-D-Glucose + D-Galactose (R01678, EC 3.2.1.23). Catalysed by beta-galactosidase: NLJ00_04255, NLJ00_11070, NLJ00_16035, NLJ00_20185, NLJ00_20315, NLJ00_20695, NLJ00_20770.
* Raffinose <=> Sucrose. Raffinose + H2O <=> D-Galactose + Sucrose (R01103, EC 3.2.1.22). Catalysed by alpha-galactosidase: NLJ00_00930, NLJ00_00940, NLJ00_00945, NLJ00_20765, NLJ00_24385.
* Raffinose <=> Melibiose. Raffinose + H2O <=> Melibiose + D-Fructose (R02410, EC 3.2.1.26). Catalysed by beta-fructofuranosidase: NLJ00_19625.
* Melibiose <=> D-Glucose. Melibiose + H2O <=> D-Galactose + D-Glucose (R01101, EC 3.2.1.22). Catalysed by alpha-galactosidase: NLJ00_00930, NLJ00_00940, NLJ00_00945, NLJ00_20765, NLJ00_24385.
* Stachyose <=> D-Gal alpha 1->6D-Gal alpha 1->6D-Glucose. Stachyose + H2O <=> D-Gal alpha 1->6D-Gal alpha 1->6D-Glucose + D-Fructose (R03635, EC 3.2.1.26). Catalysed by beta-fructofuranosidase: NLJ00_19625.
* D-Gal alpha 1->6D-Gal alpha 1->6D-Glucose <=> D-Galactose. D-Gal alpha 1->6D-Gal alpha 1->6D-Glucose + H2O <=> D-Galactose + Melibiose (R05549, EC 3.2.1.22). Catalysed by alpha-galactosidase: NLJ00_00930, NLJ00_00940, NLJ00_00945, NLJ00_20765, NLJ00_24385.
* Raffinose <=> Stachyose. Stachyose + H2O <=> Raffinose + D-Galactose (R03634, EC 3.2.1.22). Catalysed by alpha-galactosidase: NLJ00_00930, NLJ00_00940, NLJ00_00945, NLJ00_20765, NLJ00_24385.
* sn-Glycerol 3-phosphate <=> Glycerone phosphate. sn-Glycerol 3-phosphate + NAD+ <=> Glycerone phosphate + NADH + H+ (R00842, EC 1.1.1.94). Catalysed by glycerol-3-phosphate dehydrogenase (NAD(P)+): NLJ00_04195.
* sn-Glycerol 3-phosphate <=> Glycerone phosphate. sn-Glycerol 3-phosphate + NADP+ <=> Glycerone phosphate + NADPH + H+ (R00844, EC 1.1.1.94). Catalysed by glycerol-3-phosphate dehydrogenase (NAD(P)+): NLJ00_04195.
* sn-Glycerol 3-phosphate <=> Glycerone phosphate. sn-Glycerol 3-phosphate + FAD <=> Glycerone phosphate + FADH2 (R00848, EC 1.1.5.3). Catalysed by glycerol-3-phosphate dehydrogenase: NLJ00_24040.
* 1-Organyl-2-lyso-sn-glycero-3-phosphocholine <=> 1-Radyl-2-acyl-sn-glycero-3-phosphocholine. 1-Radyl-2-acyl-sn-glycero-3-phosphocholine + H2O <=> 1-Organyl-2-lyso-sn-glycero-3-phosphocholine + Carboxylate (R07387, EC 3.1.1.4). Catalysed by phospholipase A1/A2: NLJ00_22215.
* 1,2-Diacyl-sn-glycerol <=> Phosphatidate. ATP + 1,2-Diacyl-sn-glycerol <=> ADP + Phosphatidate (R02240, EC 2.7.1.107). Catalysed by diacylglycerol kinase (ATP): NLJ00_11445.
* N-Acetyl-D-glucosamine 6-phosphate <=> N-Acetylmuramic acid 6-phosphate. (R)-Lactate + N-Acetyl-D-glucosamine 6-phosphate <=> N-Acetylmuramic acid 6-phosphate + H2O (R08555, EC 4.2.1.126). Catalysed by N-acetylmuramic acid 6-phosphate etherase: murQ (NLJ00_13305).
* 1-Aminocyclopropane-1-carboxylate <=> 2-Oxobutanoate. 1-Aminocyclopropane-1-carboxylate + H2O <=> 2-Oxobutanoate + Ammonia (R00997, EC 3.5.99.7). Catalysed by 1-aminocyclopropane-1-carboxylate deaminase: NLJ00_10385.
* Phytic acid <=> D-myo-Inositol 1,2,4,5,6-pentakisphosphate. Phytic acid + H2O <=> D-myo-Inositol 1,2,4,5,6-pentakisphosphate + Orthophosphate (R03371, EC 3.1.3.8). Catalysed by 3-phytase: NLJ00_07205.
* Lactosylceramide <=> Globotriaosylceramide. H2O + Globotriaosylceramide <=> D-Galactose + Lactosylceramide (R05961, EC 3.2.1.22). Catalysed by alpha-galactosidase: NLJ00_00930, NLJ00_00940, NLJ00_00945, NLJ00_20765, NLJ00_24385.
* Globotriaosylceramide <=> Globoside. H2O + Globoside <=> N-Acetyl-D-galactosamine + Globotriaosylceramide (R05963, EC 3.2.1.52). Catalysed by hexosaminidase: NLJ00_03735, NLJ00_11075, NLJ00_21955.
* GM3 <=> GM2. GM2 + H2O <=> GM3 + N-Acetyl-D-galactosamine (R06004, EC 3.2.1.52). Catalysed by hexosaminidase: NLJ00_03735, NLJ00_11075, NLJ00_21955.
* Pectate <=> 4-(4-Deoxy-alpha-D-gluc-4-enuronosyl)-D-galacturonate. Pectate <=> 4-(4-Deoxy-alpha-D-gluc-4-enuronosyl)-D-galacturonate + Pectate (R02361, EC 4.2.2.2). Catalysed by pectate lyase: NLJ00_13715.
* 5-Dehydro-4-deoxy-D-glucuronate <=> (4S)-4,6-Dihydroxy-2,5-dioxohexanoate (R04383, EC 5.3.1.17). Catalysed by 4-deoxy-L-threo-5-hexosulose-uronate ketol-isomerase: kduI (NLJ00_20990).
* 4-Deoxy-L-threo-hex-4-enopyranuronate <=> 5-Dehydro-4-deoxy-D-glucuronate (R13196, EC 4.2.99.25). Catalysed by unsaturated pyranuronate lyase: NLJ00_11845.
* D-Glucose 6-phosphate <=> D-Fructose 6-phosphate (R00771, EC 5.3.1.9). Catalysed by glucose-6-phosphate isomerase: pgi.
* Lactosylceramide <=> Glucosylceramide. Lactosylceramide + H2O <=> Glucosylceramide + D-Galactose (R03355, EC 3.2.1.23). Catalysed by beta-galactosidase: NLJ00_04255, NLJ00_11070, NLJ00_16035, NLJ00_20185, NLJ00_20315, NLJ00_20695, NLJ00_20770.
* Lactosylceramide sulfate <=> Gangliotriaosylceramide-II3 sulfate. Gangliotriaosylceramide-II3 sulfate + H2O <=> Lactosylceramide sulfate + N-Acetyl-D-galactosamine (R12963, EC 3.2.1.52). Catalysed by hexosaminidase: NLJ00_03735, NLJ00_11075, NLJ00_21955.
* Glutathione <=> Cys-Gly. Glutathione + H2O <=> Cys-Gly + L-Glutamate (R00494, EC 3.4.19.13). Catalysed by gamma-glutamyltranspeptidase / glutathione hydrolase: ggt (NLJ00_21655).
* Cys-Gly <=> Glycine + L-Cysteine. Cys-Gly + H2O <=> L-Cysteine + Glycine (R00899, EC 3.4.11.2, 3.4.13.-). Catalysed by aminopeptidase N: NLJ00_07095, NLJ00_18050; dipeptidase D: NLJ00_12890.
* Glutathione <=> (5-L-Glutamyl)-L-amino acid. Glutathione + L-Amino acid <=> Cys-Gly + (5-L-Glutamyl)-L-amino acid (R01262, EC 2.3.2.2). Catalysed by gamma-glutamyltranspeptidase / glutathione hydrolase: ggt.
* R-S-Glutathione <=> R-S-Cysteinylglycine. R-S-Glutathione + H2O <=> R-S-Cysteinylglycine + L-Glutamate (R03916, EC 2.3.2.2). Catalysed by gamma-glutamyltranspeptidase / glutathione hydrolase: ggt.
* R-S-Cysteinylglycine <=> S-Substituted L-cysteine. R-S-Cysteinylglycine + H2O <=> S-Substituted L-cysteine + Glycine (R04951, EC 3.4.11.2, 3.4.13.-). Catalysed by aminopeptidase N: NLJ00_07095, NLJ00_18050; dipeptidase D: NLJ00_12890.
* Glutathione disulfide <=> Glutathione. Hydrogen peroxide + 2 Glutathione <=> Glutathione disulfide + 2 H2O (R00274, EC 1.11.1.9). Catalysed by glutathione peroxidase: NLJ00_18900.
* L-Fucono-1,5-lactone <=> L-Fuconate. L-Fucono-1,5-lactone + H2O <=> L-Fuconate (R10689, EC 3.1.1.120). Catalysed by L-fucono-1,5-lactonase: NLJ00_20390.
* Nitroalkane <=> Nitrite. Ethylnitronate + Oxygen + Reduced FMN <=> Acetaldehyde + Nitrite + FMN + H2O (R00025, EC 1.13.12.16). Catalysed by nitronate monooxygenase: NLJ00_19860.
* Peptide <=> L-Proline. Peptide + H2O <=> L-Proline + Peptide (R00135, EC 3.4.11.5). Catalysed by proline iminopeptidase: NLJ00_03375, NLJ00_03805, NLJ00_10845.
* 4-Hydroxy-2-oxoglutarate <=> Glyoxylate. 4-Hydroxy-2-oxoglutarate <=> Pyruvate + Glyoxylate (R00470, EC 4.1.3.42). Catalysed by 2-dehydro-3-deoxyphosphogluconate aldolase / (4S)-4-hydroxy-2-oxoglutarate aldolase: NLJ00_03715, NLJ00_20970.
* L-Asparagine <=> L-Aspartate. L-Asparagine + H2O <=> L-Aspartate + Ammonia (R00485, EC 3.5.1.1). Catalysed by L-asparaginase: NLJ00_06775.
* L-Asparagine <=> L-Aspartate. ATP + L-Aspartate + L-Glutamine + H2O <=> AMP + Diphosphate + L-Asparagine + L-Glutamate (R00578, EC 6.3.5.4). Catalysed by asparagine synthase (glutamine-hydrolysing): asnB (NLJ00_12160), asnB (NLJ00_12165).
* ITP <=> IMP. ITP + H2O <=> IMP + Diphosphate (R00720, EC 3.6.1.66). Catalysed by XTP/dITP diphosphohydrolase: NLJ00_12905.
* ITP <=> IDP. ATP + IDP <=> ADP + ITP (R00722, EC 2.7.4.6). Catalysed by nucleoside-diphosphate kinase: NLJ00_24530.
* Ethanol <=> Acetaldehyde. Ethanol + NADP+ <=> Acetaldehyde + NADPH + H+ (R00746, EC 1.1.1.2). Catalysed by alcohol dehydrogenase (NADP+): NLJ00_16060, NLJ00_20860.
* Sucrose 6'-phosphate <=> UDP-glucose. UDP-glucose + D-Fructose 6-phosphate <=> UDP + Sucrose 6'-phosphate (R00766, EC 2.4.1.14). Catalysed by sucrose-phosphate synthase: NLJ00_14915, NLJ00_19630.
* Dolichyl phosphate D-mannose <=> GDP-mannose + Dolichyl phosphate. GDP-mannose + Dolichyl phosphate <=> GDP + Dolichyl phosphate D-mannose (R01009, EC 2.4.1.83). Catalysed by dolichol-phosphate mannosyltransferase: NLJ00_03190.
* O-Acetyl-L-homoserine <=> L-Homocysteine. O-Acetyl-L-homoserine + Hydrogen sulfide <=> L-Homocysteine + Acetate (R01287, EC 2.5.1.49). Catalysed by O-acetylhomoserine (thiol)-lyase: NLJ00_07880.
* 2-Oxosuccinamate <=> Oxaloacetate. 2-Oxosuccinamate + H2O <=> Oxaloacetate + Ammonia (R00348, EC 3.5.1.3). Catalysed by omega-amidase: NLJ00_03685.
* 1,4-beta-D-Xylan <=> D-Xylose. D-Xylose + 1,4-beta-D-Xylan <=> 1,4-beta-D-Xylan + H2O (R01433, EC 3.2.1.37). Catalysed by xylan 1,4-beta-xylosidase: NLJ00_04240, NLJ00_14575, NLJ00_21510.
* D-Xylose <=> D-Xylulose (R01432, EC 5.3.1.5). Catalysed by xylose isomerase: xylA.
* Cob(I)alamin <=> Cobamide coenzyme. ATP + Cob(I)alamin <=> Triphosphate + Cobamide coenzyme (R01492, EC 2.5.1.17). Catalysed by cob(I)alamin adenosyltransferase: NLJ00_24690.
* Deoxycytidine <=> dCMP. dCMP + H2O <=> Deoxycytidine + Orthophosphate (R01664, EC 3.1.3.5). Catalysed by 5'-nucleotidase: NLJ00_15575; 5'/3'-nucleotidase: surE.
* Deoxycytidine <=> dCMP. ATP + Deoxycytidine <=> ADP + dCMP (R01666, EC 2.7.1.74). Catalysed by deoxyadenosine/deoxycytidine kinase: NLJ00_07835.
* Pyridoxal <=> Pyridoxine. Pyridoxine + NADP+ <=> Pyridoxal + NADPH + H+ (R01708, EC 1.1.1.65). Catalysed by pyridoxine 4-dehydrogenase: NLJ00_17760.
* Pyridoxal <=> Pyridoxamine. Pyridoxamine + H2O + Oxygen <=> Pyridoxal + Ammonia + Hydrogen peroxide (R01710, EC 1.4.3.5). Catalysed by pyridoxamine 5'-phosphate oxidase: pdxH.
* Pyridoxal <=> Pyridoxine. Pyridoxine + Oxygen <=> Pyridoxal + Hydrogen peroxide (R01711, EC 1.4.3.5). Catalysed by pyridoxamine 5'-phosphate oxidase: pdxH.
* (R)-S-Lactoylglutathione <=> (R)-Lactate. (R)-S-Lactoylglutathione + H2O <=> Glutathione + (R)-Lactate (R01736, EC 3.1.2.6). Catalysed by hydroxyacylglutathione hydrolase: NLJ00_24025.
* O-Acetyl-L-homoserine <=> L-Homocysteine. O-Acetyl-L-homoserine + Thiosulfate + Thioredoxin + H+ <=> L-Homocysteine + Sulfite + Thioredoxin disulfide + Acetate (R02026). Catalysed by O-acetylhomoserine (thiol)-lyase: NLJ00_07880.
* Imidazole-4-acetaldehyde <=> Imidazole-4-acetate. Imidazole-4-acetaldehyde + NAD+ + H2O <=> Imidazole-4-acetate + NADH + H+ (R04065, EC 1.2.1.3). Catalysed by aldehyde dehydrogenase (NAD+): NLJ00_23115.
* Arachidonate <=> Phosphatidylcholine. Phosphatidylcholine + H2O <=> 1-Acyl-sn-glycero-3-phosphocholine + Arachidonate (R01317, EC 3.1.1.4). Catalysed by phospholipase A1/A2: NLJ00_22215.
* Nicotinamide-beta-riboside <=> Nicotinamide D-ribonucleotide. Nicotinamide D-ribonucleotide + H2O <=> Nicotinamide-beta-riboside + Orthophosphate (R02323, EC 3.1.3.5). Catalysed by 5'-nucleotidase: NLJ00_15575; 5'/3'-nucleotidase: surE.
* Nicotinamide D-ribonucleotide <=> NAD+. ATP + Nicotinamide D-ribonucleotide <=> Diphosphate + NAD+ (R00137, EC 2.7.7.18). Catalysed by nicotinate-nucleotide adenylyltransferase: nadD.
* Nicotinamide D-ribonucleotide <=> Nicotinamide. Nicotinamide D-ribonucleotide + Diphosphate <=> Nicotinamide + 5-Phospho-alpha-D-ribose 1-diphosphate (R01271, EC 2.4.2.12). Catalysed by nicotinamide phosphoribosyltransferase: NLJ00_04125.
* Nicotinamide D-ribonucleotide <=> Nicotinate D-ribonucleotide. Nicotinamide D-ribonucleotide + H2O <=> Nicotinate D-ribonucleotide + Ammonia (R02322, EC 3.5.1.42). Catalysed by nicotinamide-nucleotide amidase: NLJ00_17410.
* L-Rhamnose <=> L-Rhamnulose (R02437, EC 5.3.1.14). Catalysed by L-rhamnose isomerase / sugar isomerase: NLJ00_20840.
* Deoxycytidine <=> Deoxyuridine. Deoxycytidine + H2O <=> Deoxyuridine + Ammonia (R02485, EC 3.5.4.5). Catalysed by cytidine deaminase: cdd.
* Deoxyuridine <=> dUMP. ATP + Deoxyuridine <=> ADP + dUMP (R02099, EC 2.7.1.21). Catalysed by thymidine kinase: NLJ00_03335.
* Deoxyuridine <=> dUMP. dUMP + H2O <=> Deoxyuridine + Orthophosphate (R02102, EC 3.1.3.5). Catalysed by 5'-nucleotidase: NLJ00_15575; 5'/3'-nucleotidase: surE.
* Deoxyuridine <=> Uracil. Deoxyuridine + Orthophosphate <=> Uracil + 2-Deoxy-D-ribose 1-phosphate (R02484, EC 2.4.2.3). Catalysed by uridine phosphorylase: NLJ00_18580.
* beta-D-Fructose 6-phosphate <=> alpha-D-Glucose 6-phosphate. alpha-D-Glucose 6-phosphate <=> beta-D-Fructose 6-phosphate (R02740, EC 5.3.1.9). Catalysed by glucose-6-phosphate isomerase: pgi.
* 2-Deoxy-D-ribose 5-phosphate <=> D-Glyceraldehyde 3-phosphate. 2-Deoxy-D-ribose 5-phosphate <=> D-Glyceraldehyde 3-phosphate + Acetaldehyde (R01066, EC 4.1.2.4). Catalysed by deoxyribose-phosphate aldolase: deoC (NLJ00_08755).
* 3-Oxoacyl-[acyl-carrier protein] <=> (3R)-3-Hydroxyacyl-[acyl-carrier protein]. (3R)-3-Hydroxyacyl-[acyl-carrier protein] + NADP+ <=> 3-Oxoacyl-[acyl-carrier protein] + NADPH + H+ (R02767, EC 1.1.1.100). Catalysed by 3-oxoacyl-[acyl-carrier protein] reductase: NLJ00_00960, NLJ00_00970, NLJ00_02660, fabG, NLJ00_17500, NLJ00_17765, NLJ00_23990.
* (3R)-3-Hydroxyacyl-[acyl-carrier protein] <=> trans-2,3-Dehydroacyl-[acyl-carrier protein]. (3R)-3-Hydroxyacyl-[acyl-carrier protein] <=> trans-2,3-Dehydroacyl-[acyl-carrier protein] + H2O (R10208, EC 4.2.1.59). Catalysed by 3-hydroxyacyl-[acyl-carrier-protein] dehydratase: NLJ00_05810; UDP-3-O-[3-hydroxymyristoyl] N-acetylglucosamine deacetylase / 3-hydroxyacyl-[acyl-carrier-protein] dehydratase: NLJ00_18165.
* UDP-N-acetylmuramoyl-L-alanine <=> UDP-N-acetylmuramoyl-L-alanyl-D-glutamate. ATP + UDP-N-acetylmuramoyl-L-alanine + D-Glutamate <=> ADP + Orthophosphate + UDP-N-acetylmuramoyl-L-alanyl-D-glutamate (R02783, EC 6.3.2.9). Catalysed by UDP-N-acetylmuramoylalanine--D-glutamate ligase: murD (NLJ00_09535).
* UDP-N-acetylmuramoyl-L-alanyl-gamma-D-glutamyl-L-lysine <=> UDPMurNAc(oyl-L-Ala-D-gamma-Glu-L-Lys-D-Ala-D-Ala). ATP + UDP-N-acetylmuramoyl-L-alanyl-gamma-D-glutamyl-L-lysine + D-Alanyl-D-alanine <=> ADP + Orthophosphate + UDPMurNAc(oyl-L-Ala-D-gamma-Glu-L-Lys-D-Ala-D-Ala) (R04573, EC 6.3.2.10). Catalysed by Alr-MurF fusion protein: NLJ00_06945; UDP-N-acetylmuramoyl-tripeptide--D-alanyl-D-alanine ligase: murF.
* UDPMurNAc(oyl-L-Ala-D-gamma-Glu-L-Lys-D-Ala-D-Ala) <=> MurAc(oyl-L-Ala-D-gamma-Glu-L-Lys-D-Ala-D-Ala)-diphospho-undecaprenol. UDPMurNAc(oyl-L-Ala-D-gamma-Glu-L-Lys-D-Ala-D-Ala) + di-trans,poly-cis-Undecaprenyl phosphate <=> UMP + MurAc(oyl-L-Ala-D-gamma-Glu-L-Lys-D-Ala-D-Ala)-diphospho-undecaprenol (R05629, EC 2.7.8.13). Catalysed by phospho-N-acetylmuramoyl-pentapeptide-transferase: mraY.
* MurAc(oyl-L-Ala-D-gamma-Glu-L-Lys-D-Ala-D-Ala)-diphospho-undecaprenol <=> Undecaprenyl-diphospho-N-acetylmuramoyl-(N-acetylglucosamine)-L-alanyl-gamma-D-glutamyl-L-lysyl-D-alanyl-D-alanine. MurAc(oyl-L-Ala-D-gamma-Glu-L-Lys-D-Ala-D-Ala)-diphospho-undecaprenol + UDP-N-acetyl-alpha-D-glucosamine <=> Undecaprenyl-diphospho-N-acetylmuramoyl-(N-acetylglucosamine)-L-alanyl-gamma-D-glutamyl-L-lysyl-D-alanyl-D-alanine + UDP (R05662, EC 2.4.1.227). Catalysed by UDP-N-acetylglucosamine--N-acetylmuramyl-(pentapeptide) pyrophosphoryl-undecaprenol N-acetylglucosamine transferase: murG.
* XTP <=> Xanthosine 5'-phosphate. XTP + H2O <=> Xanthosine 5'-phosphate + Diphosphate (R02720, EC 3.6.1.66). Catalysed by XTP/dITP diphosphohydrolase: NLJ00_12905.
* Pantetheine <=> Pantetheine 4'-phosphate. ATP + Pantetheine <=> ADP + Pantetheine 4'-phosphate (R02971, EC 2.7.1.33). Catalysed by type III pantothenate kinase: NLJ00_07420.
* Leukotriene B4 <=> Leukotriene A4. Leukotriene A4 + H2O <=> Leukotriene B4 (R03057, EC 3.3.2.6). Catalysed by leukotriene-A4 hydrolase: NLJ00_08185.
* UDP-N-acetylmuramoyl-L-alanine <=> UDP-N-acetylmuramate. ATP + UDP-N-acetylmuramate + L-Alanine <=> ADP + Orthophosphate + UDP-N-acetylmuramoyl-L-alanine (R03193, EC 6.3.2.8). Catalysed by UDP-N-acetylmuramate--alanine ligase: murC (NLJ00_09555).
* 4-Trimethylammoniobutanal <=> 4-Trimethylammoniobutanoate. 4-Trimethylammoniobutanal + NAD+ + H2O <=> 4-Trimethylammoniobutanoate + NADH + H+ (R03283, EC 1.2.1.3). Catalysed by aldehyde dehydrogenase (NAD+): NLJ00_23115.
* 3'-AMP <=> Adenosine. 3'-AMP + H2O <=> Adenosine + Orthophosphate (R01562, EC 3.1.3.6). Catalysed by 5'/3'-nucleotidase: surE.
* 3'-UMP <=> Uridine. 3'-UMP + H2O <=> Uridine + Orthophosphate (R01877, EC 3.1.3.6). Catalysed by 5'/3'-nucleotidase: surE.
* Carbamate <=> Carbamoyl phosphate. ATP + Carbamate <=> ADP + Carbamoyl phosphate (R01395, EC 6.3.5.5). Catalysed by carbamoyl-phosphate synthase large subunit: carB; carbamoyl-phosphate synthase small subunit: carA.
* D-Allose 6-phosphate <=> D-Allulose 6-phosphate (R09030, EC 5.3.1.6). Catalysed by ribose 5-phosphate isomerase B: rpiB.
* L-Selenocysteine <=> L-Alanine + Hydrogen selenide. L-Selenocysteine + Reduced acceptor <=> Hydrogen selenide + L-Alanine + Acceptor (R03599, EC 4.4.1.16). Catalysed by cysteine desulfurase / selenocysteine lyase: NLJ00_06330, NLJ00_22765.
* Linoleate <=> Phosphatidylcholine. Phosphatidylcholine + H2O <=> 1-Acyl-sn-glycero-3-phosphocholine + Linoleate (R07064, EC 3.1.1.4). Catalysed by phospholipase A1/A2: NLJ00_22215.
* Glutaminyl-tRNA <=> L-Glutamine. ATP + L-Glutamine + tRNA(Gln) <=> AMP + Diphosphate + Glutaminyl-tRNA (R03652, EC 6.1.1.18). Catalysed by glutaminyl-tRNA synthetase: NLJ00_05450.
* Phylloquinone <=> Phylloquinol. Phylloquinone + NADH + H+ <=> Phylloquinol + NAD+ (R03816, EC 1.6.5.2). Catalysed by NAD(P)H dehydrogenase (quinone): NLJ00_10450, NLJ00_19530, NLJ00_21815.
* 3'-CMP <=> Cytidine. 3'-CMP + H2O <=> Cytidine + Orthophosphate (R02370, EC 3.1.3.6). Catalysed by 5'/3'-nucleotidase: surE.
* Globoside <=> alpha-D-Galactosyl-(1->4)-beta-D-galactosyl-(1->4)-beta-D-glucosyl-(1<->1)-ceramide. alpha-D-Galactosyl-(1->4)-beta-D-galactosyl-(1->4)-beta-D-glucosyl-(1<->1)-ceramide + N-Acetyl-D-galactosamine <=> Globoside + H2O (R04184, EC 3.2.1.52). Catalysed by hexosaminidase: NLJ00_03735, NLJ00_11075, NLJ00_21955.
* alpha-D-Galactosyl-(1->4)-beta-D-galactosyl-(1->4)-beta-D-glucosyl-(1<->1)-ceramide <=> Lactosylceramide. alpha-D-Galactosyl-(1->4)-beta-D-galactosyl-(1->4)-beta-D-glucosyl-(1<->1)-ceramide + H2O <=> D-Galactose + Lactosylceramide (R03618, EC 3.2.1.22). Catalysed by alpha-galactosidase: NLJ00_00930, NLJ00_00940, NLJ00_00945, NLJ00_20765, NLJ00_24385.
* N-Acetyl-D-galactosaminyl-(N-acetylneuraminyl)-D-galactosyl-D-glucosylceramide <=> GM3. N-Acetyl-D-galactosaminyl-(N-acetylneuraminyl)-D-galactosyl-D-glucosylceramide + H2O <=> GM3 + N-Acetyl-D-galactosamine (R04586, EC 3.2.1.52). Catalysed by hexosaminidase: NLJ00_03735, NLJ00_11075, NLJ00_21955.
* 5-Hydroxyindoleacetaldehyde <=> 5-Hydroxyindoleacetate. 5-Hydroxyindoleacetaldehyde + NAD+ + H2O <=> 5-Hydroxyindoleacetate + H+ + NADH (R04903, EC 1.2.1.3). Catalysed by aldehyde dehydrogenase (NAD+): NLJ00_23115.
* L-Selenocystathionine <=> Selenohomocysteine. L-Selenocystathionine + H2O <=> Selenohomocysteine + Ammonia + Pyruvate (R04941, EC 4.4.1.13). Catalysed by cysteine-S-conjugate beta-lyase: NLJ00_03920.
* Selenohomocysteine <=> L-Selenomethionine. Selenohomocysteine + 5-Methyltetrahydropteroyltri-L-glutamate <=> L-Selenomethionine + Tetrahydropteroyltri-L-glutamate (R09365, EC 2.1.1.13, 2.1.1.14). Catalysed by 5-methyltetrahydrofolate--homocysteine methyltransferase: NLJ00_07980, metH; 5-methyltetrahydropteroyltriglutamate--homocysteine methyltransferase: metE.
* L-Selenomethionine <=> Methaneselenol. L-Selenomethionine + H2O <=> Methaneselenol + Ammonia + 2-Oxobutanoate (R04770, EC 4.4.1.11). Catalysed by methionine-gamma-lyase: NLJ00_11540.
* L-Selenomethionine <=> Selenomethionyl-tRNA(Met). ATP + L-Selenomethionine + tRNA(Met) <=> AMP + Diphosphate + Selenomethionyl-tRNA(Met) (R04773, EC 6.1.1.10). Catalysed by methionyl-tRNA synthetase: metG (NLJ00_04745).
* D-Urobilinogen <=> Bilirubin beta-diglucuronide. Bilirubin beta-diglucuronide + 2 H2O + 3 Reduced acceptor <=> D-Urobilinogen + 2 D-Glucuronate + 3 Acceptor (R04979, EC 3.2.1.31). Catalysed by beta-glucuronidase: NLJ00_11250, NLJ00_20700.
* GA2 <=> Lactosylceramide. GA2 + H2O <=> Lactosylceramide + N-Acetyl-D-galactosamine (R03492, EC 3.2.1.52). Catalysed by hexosaminidase: NLJ00_03735, NLJ00_11075, NLJ00_21955.
* Guanosine 3'-phosphate <=> Guanosine. Guanosine 3'-phosphate + H2O <=> Guanosine + Orthophosphate (R02148, EC 3.1.3.6). Catalysed by 5'/3'-nucleotidase: surE.
* trans-3-Chloroacrylic acid <=> trans-3-Chloroallyl aldehyde. trans-3-Chloroallyl aldehyde + H2O <=> trans-3-Chloroacrylic acid + 2 H+ (R05237, EC 1.2.1.3). Catalysed by aldehyde dehydrogenase (NAD+): NLJ00_23115.
* cis-3-Chloroacrylic acid <=> cis-3-Chloroallyl aldehyde. cis-3-Chloroallyl aldehyde + H2O <=> cis-3-Chloroacrylic acid + 2 H+ (R05238, EC 1.2.1.3). Catalysed by aldehyde dehydrogenase (NAD+): NLJ00_23115.
* Chloroacetic acid <=> Chloroacetaldehyde. Chloroacetaldehyde + NAD+ + H2O <=> Chloroacetic acid + NADH + H+ (R05286, EC 1.2.1.3). Catalysed by aldehyde dehydrogenase (NAD+): NLJ00_23115.
* cis-2-Chloro-4-carboxymethylenebut-2-en-1,4-olide <=> 2-Chloromaleylacetate. cis-2-Chloro-4-carboxymethylenebut-2-en-1,4-olide + H2O <=> 2-Chloromaleylacetate (R05511, EC 3.1.1.45). Catalysed by carboxymethylenebutenolidase: NLJ00_20485.
* L-Allothreonine <=> Glycine. L-Allothreonine <=> Glycine + Acetaldehyde (R06171, EC 4.1.2.48). Catalysed by threonine aldolase: NLJ00_13655.
* (6Z,9Z,12Z)-Octadecatrienoic acid <=> Linoleate. Linoleate + 2 Reduced ferredoxin + Oxygen + 2 H+ <=> (6Z,9Z,12Z)-Octadecatrienoic acid + 2 Oxidized ferredoxin + 2 H2O (R07063, EC 1.14.19.46). Catalysed by sn-1 linoleoyl-lipid 6-desaturase: NLJ00_09245, NLJ00_22200.
* 1-(1-Alkenyl)-sn-glycero-3-phosphoethanolamine <=> O-1-Alk-1-enyl-2-acyl-sn-glycero-3-phosphoethanolamine. O-1-Alk-1-enyl-2-acyl-sn-glycero-3-phosphoethanolamine + H2O <=> 1-(1-Alkenyl)-sn-glycero-3-phosphoethanolamine + Carboxylate (R07379, EC 3.1.1.4). Catalysed by phospholipase A1/A2: NLJ00_22215.
* 4-Fluoromuconolactone <=> 2-Maleylacetate. 4-Fluoromuconolactone + H2O <=> 2-Maleylacetate + Hydrofluoric acid (R08121, EC 3.1.1.45). Catalysed by carboxymethylenebutenolidase: NLJ00_20485.
* Linamarin <=> Acetone cyanohydrin. Linamarin + H2O <=> Acetone cyanohydrin + beta-D-Glucose (R10040, EC 3.2.1.21). Catalysed by beta-glucosidase: NLJ00_04235, NLJ00_08280, NLJ00_11090, NLJ00_14525, NLJ00_14570, bglX, NLJ00_15980, NLJ00_17070, NLJ00_21495; beta-glucosidase: NLJ00_23895.
* (S)-2-Aminobutanoate <=> 2-Oxobutanoate. (S)-2-Aminobutanoate + 2-Oxoglutarate <=> 2-Oxobutanoate + L-Glutamate (R10991, EC 2.6.1.42). Catalysed by branched-chain amino acid aminotransferase: NLJ00_00755, NLJ00_23410.
* H. pylori KDO2-lipid IVA <=> Stearoyl-KDO2-lipid IVA. Octadecanoyl-[acyl-carrier protein] + H. pylori KDO2-lipid IVA <=> Stearoyl-KDO2-lipid IVA + Acyl-carrier protein (R12193, EC 2.3.1.-). Catalysed by Kdo2-lipid IVA lauroyltransferase/acyltransferase: NLJ00_21635.
* Daidzin <=> Daidzein. Daidzin + H2O <=> Daidzein + beta-D-Glucose (R13051, EC 3.2.1.21). Catalysed by beta-glucosidase: NLJ00_04235, NLJ00_08280, NLJ00_11090, NLJ00_14525, NLJ00_14570, bglX, NLJ00_15980, NLJ00_17070, NLJ00_21495; beta-glucosidase: NLJ00_23895.
* beta-L-Fucopyranose <=> L-Fucono-1,5-lactone. beta-L-Fucopyranose + NADP+ <=> L-Fucono-1,5-lactone + NADPH + H+ (R13105, EC 1.1.1.435). Catalysed by L-fucose dehydrogenase: NLJ00_20395.
* Acyl-[acyl-carrier protein] + Malonyl-[acyl-carrier protein] <=> 3-Oxoacyl-[acyl-carrier protein] + CO2 + Acyl-carrier protein (R02768, EC 2.3.1.179, 2.3.1.41). Catalysed by 3-oxoacyl-[acyl-carrier-protein] synthase I: NLJ00_05845, NLJ00_05865, NLJ00_05925; 3-oxoacyl-[acyl-carrier-protein] synthase II: fabF.

## Other genes on the map
* NLJ00_13565: c-type cytochrome [K00406]
* NLJ00_13560: CcoQ/FixQ family Cbb3-type cytochrome c oxidase assembly chaperone [K00407]
* atpB (NLJ00_05655): F0F1 ATP synthase subunit A [K02108]
* NLJ00_05665: F0F1 ATP synthase subunit B [K02109]
* atpE (NLJ00_05660): ATP synthase F0 subunit C [K02110]
* atpA (NLJ00_05675): F0F1 ATP synthase subunit alpha [K02111; EC 7.1.2.2, 7.2.2.1]
* atpD (NLJ00_04450): F0F1 ATP synthase subunit beta [K02112; EC 7.1.2.2, 7.2.2.1]
* atpH (NLJ00_05670): ATP synthase F1 subunit delta [K02113]
* NLJ00_04445: F0F1 ATP synthase subunit epsilon [K02114]
* atpG (NLJ00_05680): ATP synthase F1 subunit gamma [K02115]
* NLJ00_08675: cbb3-type cytochrome c oxidase subunit I [K02274; EC 7.1.1.9]
* NLJ00_08670: cytochrome c oxidase subunit II [K02275; EC 7.1.1.9]
* NLJ00_08770: cytochrome c oxidase subunit 3 [K02276; EC 7.1.1.9]
* NLJ00_08775: cytochrome c oxidase subunit 3 [K02276; EC 7.1.1.9]
* NLJ00_08780: cytochrome C oxidase subunit IV family protein [K02277; EC 7.1.1.9]
* nagB (NLJ00_11025): glucosamine-6-phosphate deaminase [K02564; EC 3.5.99.6]
* nagB (NLJ00_12760): glucosamine-6-phosphate deaminase [K02564; EC 3.5.99.6]
* nagB (NLJ00_21960): glucosamine-6-phosphate deaminase [K02564; EC 3.5.99.6]
* nagB (NLJ00_23740): glucosamine-6-phosphate deaminase [K02564; EC 3.5.99.6]
* NLJ00_09520: transpeptidase family protein [K03587; EC 3.4.16.4]
* mtgA (NLJ00_03475): monofunctional biosynthetic peptidoglycan transglycosylase [K03814; EC 2.4.99.28]
* NLJ00_18500: NAD(P)/FAD-dependent oxidoreductase [K03885; EC 1.6.5.9]
* NLJ00_04935: transglycosylase domain-containing protein [K05366; EC 2.4.99.28, 3.4.16.4]
* pbpC (NLJ00_08090): penicillin-binding protein 1C [K05367; EC 2.4.99.28]
* mrdA (NLJ00_07690): penicillin-binding protein 2 [K05515; EC 3.4.16.4]
* mrdA (NLJ00_14835): penicillin-binding protein 2 [K05515; EC 3.4.16.4]
* NLJ00_05135: c-type cytochrome [K08738]
* ccoN (NLJ00_13555): cytochrome-c oxidase, cbb3-type subunit I [K15862; EC 7.1.1.9]
* NLJ00_23050: DoxX family membrane protein [K16937; EC 1.8.5.2]

The pathway described above: Metabolic pathways - Flavobacterium panici
KEGG pathway fpb01100

## Modules complete in this genome
* Lysine biosynthesis, DAP aminotransferase pathway, aspartate => lysine (M00527)
* Valine/isoleucine biosynthesis, pyruvate => valine / 2-oxobutanoate => isoleucine (M00019)
* Serine biosynthesis, glycerate-3P => serine (M00020)
* Cysteine biosynthesis, serine => cysteine (M00021)
* Tryptophan biosynthesis, chorismate => tryptophan (M00023)
* C10-C20 isoprenoid biosynthesis, bacteria (M00364)
* Histidine biosynthesis, PRPP => histidine (M00026)
* Methionine degradation (M00035)
* De novo purine biosynthesis, PRPP + glutamine => IMP (M00048)
* Adenine ribonucleotide biosynthesis, IMP => ADP,ATP (M00049)
* Guanine ribonucleotide biosynthesis, IMP => GDP,GTP (M00050)
* Pyrimidine ribonucleotide biosynthesis, UMP => UDP/UTP,CDP/CTP (M00052)
* Cytochrome c oxidase, cbb3-type (M00156)
* Deoxyribonucleotide biosynthesis, ADP/GDP/CDP/UDP => dATP/dGTP/dCTP/dUTP (M00053)
* beta-Oxidation, acyl-CoA synthesis (M00086)
* CMP-KDO biosynthesis, ribulose-5P => CMP-KDO (M00063)
* Histidine degradation, histidine => N-formiminoglutamate => glutamate (M00045)
* NADH:quinone oxidoreductase, prokaryotes (M00144)
* Citrate cycle, first carbon oxidation, oxaloacetate => 2-oxoglutarate (M00010)
* Citrate cycle, second carbon oxidation, 2-oxoglutarate => oxaloacetate (M00011)
* Glyoxylate cycle (M00012)
* Glycolysis, core module involving three-carbon compounds (M00002)
* Gluconeogenesis, oxaloacetate => fructose-6P (M00003)
* Pentose phosphate pathway (Pentose phosphate cycle) (M00004)
* PRPP biosynthesis, ribose-5P => PRPP (M00005)
* Pentose phosphate pathway, oxidative phase, glucose-6P => ribulose-5P (M00006)
* Pantothenate biosynthesis, valine/L-aspartate => pantothenate (M00119)
* Pentose phosphate pathway, non-oxidative phase, fructose-6P => ribose-5P (M00007)
* Citrate cycle (TCA cycle, Krebs cycle) (M00009)
* Proline biosynthesis, glutamate => proline (M00015)
* Threonine biosynthesis, aspartate => homoserine => threonine (M00018)
* Coenzyme A biosynthesis, pantothenate => CoA (M00120)
* Heme biosynthesis, plants and bacteria, glutamate => heme (M00121)
* Biotin biosynthesis, pimeloyl-ACP/CoA => biotin (M00123)
* Lycopene biosynthesis, geranylgeranyl-PP => lycopene (M00097)
* Assimilatory sulfate reduction, sulfate => H2S (M00176)
* Isoleucine biosynthesis, pyruvate => 2-oxobutanoate (M00535)
* Cytochrome c oxidase, prokaryotes (M00155)
* Glycine cleavage system (M00621)
* Galactose degradation, Leloir pathway, galactose => alpha-D-glucose-1P (M00632)
* UDP-Gal biosynthesis, Gal => UDP-Gal (M00554)
* Isoleucine biosynthesis, threonine => 2-oxobutanoate => isoleucine (M00570)
* Galacturonate degradation, bacteria, galacturonate => pyruvate + glyceraldehyde-3P (M00631)
* F-type ATPase, prokaryotes and chloroplasts (M00157)
* Phosphate acetyltransferase-acetate kinase pathway, acetyl-CoA => acetate (M00579)
* Leucine biosynthesis, 2-oxoisovalerate => 2-oxoisocaproate (M00432)
* Fatty acid biosynthesis, initiation (M00082)
* Fatty acid biosynthesis, elongation (M00083)
* CAM (Crassulacean acid metabolism), dark (M00168)
* Pyruvate oxidation, pyruvate => acetyl-CoA (M00307)
* Phosphatidylethanolamine (PE) biosynthesis, PA => PS => PE (M00093)
* Arginine biosynthesis, ornithine => arginine (M00844)
* dTDP-L-Rha biosynthesis, Glc-1P => dTDP-L-Rha (M00793)
* Glycogen biosynthesis, glucose-1P => glycogen/starch (M00854)
* Lipoic acid biosynthesis, plants and bacteria, octanoyl-ACP => dihydrolipoyl-E2/H (M00881)
* Proline degradation, proline => glutamate (M00970)
* Proline metabolism (M00972)
* GDP-L-Fuc biosynthesis, GDP-Man => GDP-L-Fuc (M01016)
* UDP-GalNAcA biosynthesis, UDP-GlcNAc => UDP-GalNAcA (M01036)
* Zeaxanthin biosynthesis, lycopene => beta-carotene => zeaxanthin (M01045)
* GDP-Man biosynthesis, Fru-6P => GDP-Man (M01000)
